One subsystem of Path2Models BMID000000140609, a genome-scale metabolic model of Corynebacterium kroppenstedtii (strain DSM 44385 / CCUG 35717): 40 reactions and 57 genes.
The model assigns no subsystems; reactions are grouped by the KEGG pathway of their KEGG reaction, so a group may be only a fragment of its pathway. Arrows are two-way because the pipeline did not curate directions.

- CoA + acetoacetyl-CoA(4-) ⇌ 2 acetyl-CoA(4-) in the intracellular. Acetyl-CoA:acetyl-CoA C-acetyltransferase (EC 2.3.1.16, 2.3.1.9), encoded by CKROP_RS01260 [ckrop_0258] or CKROP_RS02345 [ckrop_0476] or CKROP_RS04020 [ckrop_0820].
- dihydrolipoylprotein + acetyl-CoA(4-) ⇌ CoA + [Dihydrolipoyllysine-residue acetyltransferase] S-acetyldihydrolipoyllysine in the intracellular. acetyl-CoA:enzyme N6-(dihydrolipoyl)lysine S-acetyltransferase (EC 2.3.1.12), encoded by CKROP_RS08545 [ckrop_1731] or aceE [ckrop_0674] or CKROP_RS07650 [ckrop_1546] or CKROP_RS08550 [ckrop_1732] or CKROP_RS08555 [ckrop_1733] or lpdA [ckrop_1969].
- H(+) + [Dihydrolipoyllysine-residue acetyltransferase] S-acetyldihydrolipoyllysine + Thiamine diphosphate ⇌ 2-Hydroxyethyl-ThPP + Enzyme N6-(lipoyl)lysine in the intracellular. R03270 (EC 1.2.4.1), encoded by aceE [ckrop_0674] or CKROP_RS08550 [ckrop_1732] or CKROP_RS08555 [ckrop_1733] or CKROP_RS07650 [ckrop_1546] or CKROP_RS08545 [ckrop_1731] or lpdA [ckrop_1969].
- H(+) + H(+) + pyruvate + Thiamine diphosphate ⇌ CO(2) + 2-Hydroxyethyl-ThPP in the intracellular. pyruvate:thiamin diphosphate acetaldehydetransferase (decarboxylating) (EC 1.2.4.1, 2.2.1.6, 4.1.1.1), encoded by aceE [ckrop_0674] or CKROP_RS08550 [ckrop_1732] or CKROP_RS08555 [ckrop_1733] or alsS [ckrop_0594] or ilvN [ckrop_1238] or CKROP_RS06125 [ckrop_1239] or CKROP_RS07650 [ckrop_1546] or CKROP_RS08545 [ckrop_1731] or lpdA [ckrop_1969] or MetaCyc_GI7D_685_MONOMER or MetaCyc_GI7D_665_MONOMER or MetaCyc_GI7D_1710_MONOMER or MetaCyc_GI7D_1711_MONOMER.
- H(+) + oxaloacetate + GTP ⇌ CO(2) + GDP(2-) + phosphoenolpyruvate in the intracellular. GTP:oxaloacetate carboxy-lyase (adding GTP;phosphoenolpyruvate-forming) (EC 4.1.1.32), encoded by CKROP_RS01235 [ckrop_0253] or MetaCyc_GI7D_254_MONOMER.
- H(+) + CO(2) + phosphoenolpyruvate + IDP ⇌ ITP(3-) + oxaloacetate in the intracellular. ITP:oxaloacetate carboxy-lyase (adding ITP; phosphoenolpyruvate-forming) (EC 4.1.1.32, 4.1.1.49), encoded by CKROP_RS01235 [ckrop_0253].
- H(+) + NADH(2-) + oxaloacetate ⇌ NAD(+) + (S)-malate in the intracellular. (S)-malate:NAD+ oxidoreductase (EC 1.1.1.299, 1.1.1.37, 1.1.1.38), encoded by CKROP_RS06760 [ckrop_1368] or MetaCyc_GI7D_1356_MONOMER.
- H2O + fumarate(2-) ⇌ (S)-malate in the intracellular. (S)-malate hydro-lyase (fumarate-forming) (EC 4.2.1.2), encoded by CKROP_RS02860 [ckrop_0578] or MetaCyc_GI7D_576_MONOMER.
- NAD(+) + (S)-malate ⇌ NADH(2-) + CO(2) + pyruvate in the intracellular. (S)-malate:NAD+ oxidoreductase (decarboxylating) (EC 1.1.1.38, 1.1.1.39, 1.1.1.40, 4.1.1.3), encoded by CKROP_RS02660 [ckrop_0541] or MetaCyc_GI7D_537_MONOMER.
- H(+) + oxaloacetate ⇌ CO(2) + pyruvate in the intracellular. oxaloacetate carboxy-lyase (pyruvate-forming) (EC 1.1.1.38, 1.1.1.40, 4.1.1.-, 4.1.1.3), encoded by CKROP_RS00220 [ckrop_0042] or CKROP_RS01380 [ckrop_0286] or MetaCyc_GI7D_44_MONOMER.
- H2O + pyruvate + Ubiquinone ⇌ CO(2) + acetate + Ubiquinol in the intracellular. pyruvate:ubiquinone oxidoreductase (EC 1.2.5.1), encoded by CKROP_RS03410 [ckrop_0693].
- acetyl phosphate(2-) + ADP ⇌ acetate + ATP in the intracellular. ATP:acetate phosphotransferase (EC 2.7.2.1, 2.7.2.15), encoded by CKROP_RS08330 [ckrop_1686] or MetaCyc_GI7D_1667_MONOMER.
- H2O + acetyl phosphate(2-) ⇌ H(+) + acetate + phosphate in the intracellular. Acetyl phosphate phosphohydrolase (EC 3.6.1.7), encoded by CKROP_RS05890 [ckrop_1194].
- acetyl phosphate(2-) + phosphate ⇌ diphosphate(3-) + acetate in the intracellular. diphosphate:acetate phosphotransferase (EC 2.7.2.12), encoded by CKROP_RS08330 [ckrop_1686].
- H2O + NADP(+) + acetaldehyde ⇌ 2 H(+) + acetate + NADPH in the intracellular. Acetaldehyde:NADP+ oxidoreductase (EC 1.2.1.3, 1.2.1.4, 1.2.1.5), no gene assigned.
- H2O + acetaldehyde + NAD(+) ⇌ 2 H(+) + NADH(2-) + acetate in the intracellular. Acetaldehyde:NAD+ oxidoreductase (EC 1.17.1.4, 1.2.1.18, 1.2.1.19, 1.2.1.21, 1.2.1.22, 1.2.1.24, 1.2.1.28, 1.2.1.3, 1.2.1.31, 1.2.1.32, 1.2.1.36, 1.2.1.39, 1.2.1.41, 1.2.1.46, 1.2.1.47, 1.2.1.48, 1.2.1.5, 1.2.1.69, 1.2.1.8, 1.5.1.12), encoded by MetaCyc_GI7D_143_MONOMER.
- H(+) + NADH(2-) + pyruvate ⇌ (S)-lactate + NAD(+) in the intracellular. (S)-Lactate:NAD+ oxidoreductase (EC 1.1.1.27), encoded by CKROP_RS00575 [ckrop_0111] or CKROP_RS08395 [ckrop_1700] or CKROP_RS00065 [ckrop_0013] or MetaCyc_GI7D_1679_MONOMER or MetaCyc_GI7D_115_MONOMER.
- 2 H(+) + pyruvate + 2 ferrocytochrome c ⇌ (S)-lactate + 2 ferricytochrome c in the intracellular. (S)-Lactate:ferricytochrome-c 2-oxidoreductase (EC 1.1.2.3), encoded by CKROP_RS00065 [ckrop_0013] or CKROP_RS00575 [ckrop_0111] or CKROP_RS08395 [ckrop_1700].
- pyruvate + (S)-malate ⇌ (S)-lactate + oxaloacetate in the intracellular. (S)-Lactate:oxaloacetate oxidoreductase (EC 1.1.99.7), encoded by CKROP_RS00065 [ckrop_0013] or CKROP_RS00575 [ckrop_0111] or CKROP_RS08395 [ckrop_1700].
- H2O + (S)-lactaldehyde + NAD(+) ⇌ 2 H(+) + NADH(2-) + (S)-lactate in the intracellular. (S)-lactaldehyde:NAD+ oxidoreductase (EC 1.2.1.-, 1.2.1.21, 1.2.1.22), no gene assigned.
- H(+) + NADH(2-) + Enzyme N6-(lipoyl)lysine ⇌ dihydrolipoylprotein + NAD(+) in the intracellular. enzyme N6-(dihydrolipoyl)lysine:NAD+ oxidoreductase (EC 1.8.1.4), encoded by CKROP_RS07650 [ckrop_1546] or lpdA [ckrop_1969] or sucB [ckrop_0700] or aceE [ckrop_0674] or CKROP_RS08545 [ckrop_1731] or CKROP_RS08550 [ckrop_1732] or CKROP_RS08555 [ckrop_1733].
- H(+) + NADH(2-) + pyruvate ⇌ (R)-lactate + NAD(+) in the intracellular. (R)-Lactate:NAD+ oxidoreductase (EC 1.1.1.28), encoded by MetaCyc_GI7D_1226_MONOMER.
- H2O + NAD(+) + (R)-lactaldehyde ⇌ 2 H(+) + NADH(2-) + (R)-lactate in the intracellular. (R)-Lactaldehyde:NAD+ 2-oxidoreductase (EC 1.2.1.21, 1.2.1.23), no gene assigned.
- H(+) + NADH(2-) + acetyl-CoA(4-) ⇌ CoA + acetaldehyde + NAD(+) in the intracellular. acetaldehyde:NAD+ oxidoreductase (CoA-acetylating) (EC 1.2.1.10), encoded by MetaCyc_GI7D_143_MONOMER.
- pyruvate + ATP + bicarbonate ⇌ H(+) + oxaloacetate + ADP + phosphate in the intracellular. Pyruvate:carbon-dioxide ligase (ADP-forming) (EC 6.4.1.1), encoded by CKROP_RS01380 [ckrop_0286] or CKROP_RS00220 [ckrop_0042] or MetaCyc_GI7D_284_MONOMER.
- H(+) + FAD + (S)-malate ⇌ H(+) + FADH2 + oxaloacetate in the intracellular. (S)-Malate:(acceptor) oxidoreductase (EC 1.1.5.4, 1.1.99.16), encoded by mqo [ckrop_1155].
- CO(2) + ADP + phosphoenolpyruvate ⇌ ATP + oxaloacetate in the intracellular. ATP:oxaloacetate carboxy-lyase (transphosphorylating;phosphoenolpyruvate-forming) (EC 4.1.1.49), encoded by CKROP_RS01235 [ckrop_0253].
- H(+) + oxaloacetate + phosphate ⇌ CO(2) + H2O + phosphoenolpyruvate in the intracellular. phosphate:oxaloacetate carboxy-lyase (adding phosphate;phosphoenolpyruvate-forming) (EC 4.1.1.31), encoded by CKROP_RS01235 [ckrop_0253].
- H(+) + CO(2) + reduced ferredoxin + acetyl-CoA(4-) ⇌ CoA + oxidized ferredoxin + pyruvate in the intracellular. pyruvate:ferredoxin 2-oxidoreductase (CoA-acetylating) (EC 1.2.7.-, 1.2.7.1), encoded by aceE [ckrop_0674] or CKROP_RS07650 [ckrop_1546] or CKROP_RS08545 [ckrop_1731] or CKROP_RS08550 [ckrop_1732] or CKROP_RS08555 [ckrop_1733] or lpdA [ckrop_1969].
- pyruvate + ATP ⇌ H(+) + ADP + phosphoenolpyruvate in the intracellular. ATP:pyruvate 2-O-phosphotransferase (EC 2.7.1.40), encoded by CKROP_RS00580 [ckrop_0112] or pyk [ckrop_0799] or ndk [ckrop_1362] or MetaCyc_GI7D_116_MONOMER or MetaCyc_GI7D_786_MONOMER.
- pyruvate + ribonucleoside triphosphate ⇌ ribonucleoside diphosphate + phosphoenolpyruvate in the intracellular. NTP:pyruvate O2-phosphotransferase (EC 2.7.1.40), encoded by CKROP_RS00580 [ckrop_0112] or pyk [ckrop_0799].
- H2O + pyruvate + ATP ⇌ 2 H(+) + AMP + phosphoenolpyruvate + phosphate in the intracellular. ATP:pyruvate,water phosphotransferase (EC 2.7.9.2), encoded by CKROP_RS00580 [ckrop_0112] or pyk [ckrop_0799].
- CoA + pyruvate ⇌ acetyl-CoA(4-) + formate in the intracellular. Acetyl-CoA:formate C-acetyltransferase (EC 1.97.1.4, 2.3.1.54), encoded by aceE [ckrop_0674] or CKROP_RS07650 [ckrop_1546] or CKROP_RS08545 [ckrop_1731] or CKROP_RS08550 [ckrop_1732] or CKROP_RS08555 [ckrop_1733] or lpdA [ckrop_1969].
- H2O + acetyl-CoA(4-) + 3-methyl-2-oxobutanoate ⇌ H(+) + CoA + (2S)-2-isopropylmalate(2-) in the intracellular. acetyl-CoA:3-methyl-2-oxobutanoate C-acetyltransferase (thioester-hydrolysing, carboxymethyl-forming) (EC 2.3.3.13, 4.1.3.12), encoded by leuA [ckrop_0180] or MetaCyc_GI7D_182_MONOMER.
- CoA + acetyl phosphate(2-) ⇌ acetyl-CoA(4-) + phosphate in the intracellular. acetyl-CoA:phosphate acetyltransferase (EC 2.3.1.8), encoded by pta [ckrop_1687] or MetaCyc_GI7D_1668_MONOMER.
- H2O + acetyl-CoA(4-) + glyoxylate ⇌ H(+) + CoA + (S)-malate in the intracellular. acetyl-CoA:glyoxylate C-acetyltransferase (thioester-hydrolysing, carboxymethyl-forming) (EC 2.3.3.9, 4.1.3.2), encoded by CKROP_RS09620 [ckrop_1956] or MetaCyc_GI7D_1928_MONOMER.
- H(+) + oxaloacetate + NADPH ⇌ NADP(+) + (S)-malate in the intracellular. (S)-malate:NADP+ oxidoreductase (EC 1.1.1.299, 1.1.1.82), encoded by CKROP_RS06760 [ckrop_1368].
- CO(2) + pyruvate + NADPH ⇌ NADP(+) + (S)-malate in the intracellular. (S)-Malate:NADP+ oxidoreductase(oxaloacetate-decarboxylating) (EC 1.1.1.38, 1.1.1.39, 1.1.1.40, 4.1.1.3), encoded by MetaCyc_GI7D_537_MONOMER.
- H(+) + malonyl-CoA(5-) + ADP + phosphate ⇌ acetyl-CoA(4-) + ATP + bicarbonate in the intracellular. Acetyl-CoA:carbon-dioxide ligase (ADP-forming) (EC 6.4.1.2), encoded by CKROP_RS02205 [ckrop_0449] or CKROP_RS07630 [ckrop_1542].
- succinate(2-) + Ubiquinone ⇌ Ubiquinol + fumarate(2-) in the intracellular. Succinate:ubiquinone oxidoreductase (EC 1.3.5.1), encoded by CKROP_RS09595 [ckrop_1951] or CKROP_RS09600 [ckrop_1952] or CKROP_RS09605 [ckrop_1953].

Genes: aceE, CKROP_RS08550, CKROP_RS08555, alsS, ilvN, CKROP_RS06125, CKROP_RS07650, CKROP_RS08545, lpdA, MetaCyc_GI7D_685_MONOMER, MetaCyc_GI7D_665_MONOMER, MetaCyc_GI7D_1710_MONOMER, MetaCyc_GI7D_1711_MONOMER, CKROP_RS00575, CKROP_RS08395, CKROP_RS00065, MetaCyc_GI7D_1679_MONOMER, MetaCyc_GI7D_115_MONOMER, CKROP_RS00580, pyk, ndk, MetaCyc_GI7D_116_MONOMER, MetaCyc_GI7D_786_MONOMER, sucB, CKROP_RS01235, MetaCyc_GI7D_254_MONOMER, CKROP_RS02860, MetaCyc_GI7D_576_MONOMER, CKROP_RS06760, MetaCyc_GI7D_1356_MONOMER, CKROP_RS01380, CKROP_RS00220, MetaCyc_GI7D_284_MONOMER, CKROP_RS01260, CKROP_RS02345, CKROP_RS04020, leuA, MetaCyc_GI7D_182_MONOMER, pta, MetaCyc_GI7D_1668_MONOMER, CKROP_RS08330, MetaCyc_GI7D_1667_MONOMER, MetaCyc_GI7D_44_MONOMER, CKROP_RS02660, MetaCyc_GI7D_537_MONOMER, mqo, CKROP_RS09620, MetaCyc_GI7D_1928_MONOMER, CKROP_RS03410, CKROP_RS02205, CKROP_RS07630, CKROP_RS05890, CKROP_RS09595, CKROP_RS09600, CKROP_RS09605, MetaCyc_GI7D_1226_MONOMER, MetaCyc_GI7D_143_MONOMER

Subsystem: Pyruvate metabolism